One subsystem of 2015_07_30_model (marichards/methanococcus), a genome-scale metabolic model of an organism or community that the file does not name: 3 reactions and 2 genes.

1. chorismate pyruvate-lyase (4-hydroxybenzoate-forming), EC 4.1.3.40
   Chorismate -> Pyruvate + 4-Hydroxybenzoate  (cytosol)
   Genes: mmp0543

2. ATP:riboflavin 5'-phosphotransferase, EC 2.7.1.26
   Riboflavin + ATP -> ADP + FMN  (cytosol)

3. rxn03397_c0, EC 2.1.1.-
   S-Adenosyl-L-methionine + 2-Octaprenyl-6-methoxy-1_4-benzoquinone -> H + S-Adenosyl-homocysteine + 2-Octaprenyl-3-methyl-6-methoxy-1_4-benzoquinone  (cytosol)
   Genes: mmp0497

Genes: mmp0543, mmp0497

Subsystem: Ubiquionine Biosynthesis